Selenocompound metabolism in Campylobacter jejuni subsp. jejuni 00-2425
Subsystem of 1357994.3 (emmamglass/PATHGENN), a genome-scale metabolic model of Campylobacter jejuni subsp. jejuni 00-2425. It holds 8 reactions and 20 genes.
The model file names no subsystems; reactions are grouped by the subsystem or pathway that their identifiers have in BiGG, VMH, KEGG or MetaCyc, so a group may be only a fragment of its pathway.
The model names genes by KEGG entries, such as tsm:ASU32_13775. These are probably homologs, not this organism's own genes.

reaction | equation | compartment | EC | gene rule | PMID
Hydrogen selenide:NADP+ oxidoreductase | Selenite + 3 NADPH + 4 H+ <-> Selenide + 3 H2O + 3 NADP | cytosol | 1.8.1.-, 1.8.1.9 | tsm:ASU32_13775 or cje:Cj0559 or cje:Cj0146c or bbev:BBEV_2608 | -
Selenide,Water Dikinase | H2O + ATP + Selenide <-> Selenophosphate + Phosphate + AMP + H+ | cytosol | 2.7.9.3 | cje:Cj1504c | -
Selenocysteine synthase | L-Seryl-tRNA(Sec) + Selenophosphate <-> L-Selenocysteinyl-tRNA(Sec) + Phosphate + 2 H+ | cytosol | 2.9.1.1 | cje:Cj1378 | -
methaneselenol:NADP+ oxidoreductase | Methylselenic acid + 2 NADPH + 3 H+ <-> Methaneselenol + 2 H2O + 2 NADP | cytosol | 1.8.1.9 | tsm:ASU32_13775 or cje:Cj0559 or cje:Cj0146c or bbev:BBEV_2608 | -
Selenomethionine methanethiol-lyase (deaminating) | Selenomethionine + H2O <-> Methaneselenol + NH3 + 2-Oxobutyrate | cytosol | 4.4.1.1, 4.4.1.11 | cbi:CLJ_B0032 | -
ATP:selenate adenylyltransferase | Selenate + ATP <-> PPi + Adenylylselenate | cytosol | 2.7.7.4 | bju:BJ6T_83700 or nap:C3L23_08650 or pmob:HG718_01310 or taz:TREAZ_1731 or cad:Curi_c25190 or ccoi:YSU_00810 or ant:Arnit_3091 or esa:ESA_00540 or cje:Cj1609 | -
Selenocystathionine L-homocysteine-lyase (deaminating) | Selenocystathionine + H2O <-> Selenohomocysteine + NH3 + Pyruvate | cytosol | 4.4.1.8 | cjb:BN148_1393 or cjj:CJJ81176_1392 | -
5-methyltetrahydropteroyltri-L-glutamate:L-selenohomocysteine Se-methyltransferase | 5-Methyltetrahydropteroyltri-L-glutamate + Selenohomocysteine <-> Tetrahydropteroyltri-L-glutamate + Selenomethionine | cytosol | 2.1.1.13, 2.1.1.14 | daa:AKL17_2636 or cjej:N564_01164 | -

Genes: tsm:ASU32_13775, cje:Cj0559, cje:Cj0146c, bbev:BBEV_2608, cje:Cj1504c, bju:BJ6T_83700, nap:C3L23_08650, pmob:HG718_01310, taz:TREAZ_1731, cad:Curi_c25190, ccoi:YSU_00810, ant:Arnit_3091, esa:ESA_00540, cje:Cj1609, cjb:BN148_1393, cjj:CJJ81176_1392, daa:AKL17_2636, cjej:N564_01164, cje:Cj1378, cbi:CLJ_B0032